One subsystem of FP (mendessoares/MMinte), a genome-scale metabolic model of an organism or community that the file does not name: 4 reactions and 4 genes.
The model file names no subsystems; reactions are grouped by the subsystem or pathway that their identifiers have in BiGG, VMH, KEGG or MetaCyc, so a group may be only a fragment of its pathway.

1. alanyl aminopeptidase (cys-gly), EC 3.4.11.1, 3.4.11.2, 3.4.11.23
   Cys Gly C5H10N2O3S + H2O -> cys-L + Glycine  (cytosol)
   Genes: FAEPRAA2165_02825

2. 3',5'-bisphosphate nucleotidase, EC 3.1.3.7, 3.1.3.97
   H2O + Adenosine 3',5'-bisphosphate -> AMP C10H12N5O7P + Phosphate  (cytosol)

3. serine O-acetyltransferase, EC 2.3.1.30
   Acetyl-CoA [cytosol] + ser-L [cytosol] <-> O-Acetyl-L-serine [[] + CoA [cytosol]
   Genes: FAEPRAA2165_00336

4. cysteine synthase, EC 2.5.1.47, 2.5.1.65
   O-Acetyl-L-serine [[] + Hydrogen sulfide [cytosol] -> Acetate [cytosol] + cys-L [cytosol] + H+ [cytosol]
   Genes: FAEPRAA2165_03463 or FAEPRAA2165_02858

Subsystem: Cysteine Metabolism